AGORA2 Streptococcus mutans SF12: Transport, extracellular
Organism: Streptococcus mutans SF12
152 reactions and 107 genes.

1. 4-aminobenzoic acid transport via proton symport (4ABZt2)
   4-Aminobenzoate [extracellular space] + H+ [extracellular space] → 4-Aminobenzoate [cytosol] + H+ [cytosol]

2. Acetaldehyde Reversible Transport (ACALDt)
   Acetaldehyde [extracellular space] ⇌ Acetaldehyde [cytosol]
   MetaNetX MNXR95212

3. N-acetylglucosamine transport via proton symport irreversible (ACGAMt2)
   N-acetyl-D-glucosamine [extracellular space] + H+ [extracellular space] → N-acetyl-D-glucosamine [cytosol] + H+ [cytosol]

4. N-Acetyl-D-glucosamine transport via PEP:Pyr PTS (ACGApts), EC 2.7.1.69
   N-acetyl-D-glucosamine [extracellular space] + Phosphoenolpyruvate [cytosol] → N-acetyl-D-glucosamine 6-phosphate(2-) [cytosol] + Pyruvate [cytosol]
   Genes: SMU105_RS00135 and unknown genes
   MetaNetX MNXR81468

5. R acetoin diffusion (ACTNdiff)
   (R)-Acetoin [extracellular space] ⇌ (R)-Acetoin [cytosol]

6. acetate transporter (ACtr)
   Acetate [extracellular space] ⇌ Acetate [cytosol]

7. adenine transport in via proton symport (ADEt2)
   Adenine [extracellular space] + H+ [extracellular space] → Adenine [cytosol] + H+ [cytosol]

8. Adenosylcobalamin transport via ABC system (ADOCBLabc)
   Adenosylcobalamin [extracellular space] + ATP [cytosol] + H2O [cytosol] → Adenosylcobalamin [cytosol] + ADP [cytosol] + H+ [cytosol] + phosphate [cytosol]
   Genes: 857102.3.226_58.peg
   MetaNetX MNXR79875

9. L-alanyl-L-aspartate transport via ABC system (ALAASPabc)
   L-alanyl-L-aspartate [extracellular space] + ATP [cytosol] + H2O [cytosol] → ADP [cytosol] + L-alanyl-L-aspartate [cytosol] + H+ [cytosol] + phosphate [cytosol]
   Genes: SMU105_RS06785 or SMU105_RS06795 or SMU105_RS06790 or SMU105_RS06805
   MetaNetX MNXR66728

10. L-alanyl-L-glutamine transport via ABC system (ALAGLNabc)
   L-alanyl-L-glutamine [extracellular space] + ATP [cytosol] + H2O [cytosol] → ADP [cytosol] + L-alanyl-L-glutamine [cytosol] + H+ [cytosol] + phosphate [cytosol]
   Genes: SMU105_RS06785 or SMU105_RS06795 or SMU105_RS06790 or SMU105_RS06805
   MetaNetX MNXR66733

11. L-alanyl-L-glutamate transport via ABC system (ALAGLUabc)
   L-alanyl-L-glutamate [extracellular space] + ATP [cytosol] + H2O [cytosol] → ADP [cytosol] + L-alanyl-L-glutamate [cytosol] + H+ [cytosol] + phosphate [cytosol]
   Genes: SMU105_RS06785 or SMU105_RS06795 or SMU105_RS06790 or SMU105_RS06805
   MetaNetX MNXR27782

12. L-alanylglycine transport via ABC system (ALAGLYabc)
   L-alanylglycine [extracellular space] + ATP [cytosol] + H2O [cytosol] → ADP [cytosol] + L-alanylglycine [cytosol] + H+ [cytosol] + phosphate [cytosol]
   Genes: SMU105_RS06785 or SMU105_RS06795 or SMU105_RS06790 or SMU105_RS06805
   MetaNetX MNXR66734

13. L-alanyl-L-histidine transport via ABC system (ALAHISabc)
   L-alanyl-L-histidine [extracellular space] + ATP [cytosol] + H2O [cytosol] → ADP [cytosol] + L-alanyl-L-histidine [cytosol] + H+ [cytosol] + phosphate [cytosol]
   Genes: SMU105_RS06785 or SMU105_RS06795 or SMU105_RS06790 or SMU105_RS06805
   MetaNetX MNXR66735

14. L-alanyl-L-leucine transport via ABC system (ALALEUabc)
   L-alanyl-L-leucine [extracellular space] + ATP [cytosol] + H2O [cytosol] → ADP [cytosol] + L-alanyl-L-leucine [cytosol] + H+ [cytosol] + phosphate [cytosol]
   Genes: SMU105_RS06785 or SMU105_RS06795 or SMU105_RS06790 or SMU105_RS06805
   MetaNetX MNXR66736

15. L-alanyl-L-threonine transport via ABC system (ALATHRabc)
   L-alanyl-L-threonine [extracellular space] + ATP [cytosol] + H2O [cytosol] → ADP [cytosol] + L-alanyl-L-threonine [cytosol] + H+ [cytosol] + phosphate [cytosol]
   Genes: SMU105_RS06785 or SMU105_RS06795 or SMU105_RS06790 or SMU105_RS06805
   MetaNetX MNXR79909

16. L-Alanine Reversible Transport via Proton Symport (ALAt2r)
   L-alanine [extracellular space] + H+ [extracellular space] ⇌ L-alanine [cytosol] + H+ [cytosol]
   MetaNetX MNXR95704

17. arbutin transport via PEP:Pyr PTS (ARBTpts)
   Arbutin [extracellular space] + Phosphoenolpyruvate [cytosol] → Arbutin 6-phosphate [cytosol] + Pyruvate [cytosol]
   Genes: SMU105_RS05165 and unknown gene and SMU105_RS05165 and SMU105_RS05165 and SMU105_RS00135
   MetaNetX MNXR27756

18. L-arabinose transport via ABC system (ARBabc), EC 3.6.3.17
   L-arabinose [extracellular space] + ATP [cytosol] + H2O [cytosol] → ADP [cytosol] + L-arabinose [cytosol] + H+ [cytosol] + phosphate [cytosol]
   Genes: (SMU105_RS06465 and SMU105_RS06455 and SMU105_RS06460) or (SMU105_RS06475 or SMU105_RS00785)
   MetaNetX MNXR774

19. L-arginine transport via ABC system (ARGabc), EC 3.6.3.21
   L-arginine [extracellular space] + ATP [cytosol] + H2O [cytosol] → ADP [cytosol] + L-arginine [cytosol] + H+ [cytosol] + phosphate [cytosol]
   Genes: 857102.3.520_30.peg
   MetaNetX MNXR785

20. arsenobetaine transport in via ABC system (ARSENBabc)
   Arsenobetaine [extracellular space] + ATP [cytosol] + H2O [cytosol] → ADP [cytosol] + Arsenobetaine [cytosol] + H+ [cytosol] + phosphate [cytosol]
   Genes: SMU105_RS08605 and SMU105_RS08610 and SMU105_RS08605
   MetaNetX MNXR79898

21. L-aspartate reversible transport via proton symport (ASPt2r)
   L-aspartate [extracellular space] + H+ [extracellular space] ⇌ L-aspartate [cytosol] + H+ [cytosol]
   MetaNetX MNXR873

22. butanesulfonate transport via ABC system (BUTSO3abc)
   ATP [cytosol] + butanesulfonate [extracellular space] + H2O [cytosol] → ADP [cytosol] + butanesulfonate [cytosol] + H+ [cytosol] + phosphate [cytosol]
   Genes: unknown genes and SMU105_RS06280
   MetaNetX MNXR55116

23. Benzamide transport via proton symport (BZAMt2r)
   Benzamide [extracellular space] + H+ [extracellular space] ⇌ Benzamide [cytosol] + H+ [cytosol]

24. beta-glucuronidase reaction product export Benzoate (BZte)
   benzoate [cytosol] → benzoate [extracellular space]

25. Calcium transport via proton antiport, irreversible (CAt4i)
   calcium(2+) [extracellular space] + H+ [cytosol] → calcium(2+) [cytosol] + H+ [extracellular space]
   MetaNetX MNXR1036

26. cadmium transport out via ABC system (CD2abc1), EC 3.6.3.3, 3.6.3.46
   ATP [cytosol] + Cadmium [cytosol] + H2O [cytosol] → ADP [cytosol] + Cadmium [extracellular space] + H+ [cytosol] + phosphate [cytosol]
   Genes: SMU105_RS01335
   MetaNetX MNXR19981

27. cellobiose transport via PEPPyr PTS (CELBpts)
   cellobiose [extracellular space] + Phosphoenolpyruvate [cytosol] → 6-Phospho-beta-D-glucosyl-(1,4)-D-glucose [cytosol] + Pyruvate [cytosol]
   Genes: (SMU105_RS01775 and SMU105_RS01785) or SMU105_RS01795
   MetaNetX MNXR66727

28. L-cysteinylglycine transport via ABC system (CGLYabc)
   ATP [cytosol] + L-cysteinylglycine [extracellular space] + H2O [cytosol] → ADP [cytosol] + L-cysteinylglycine [cytosol] + H+ [cytosol] + phosphate [cytosol]
   Genes: SMU105_RS06785 or SMU105_RS06795 or SMU105_RS06790 or SMU105_RS06805
   MetaNetX MNXR1130

29. choline transport via ABC system (CHLabc)
   ATP [cytosol] + Choline [extracellular space] + H2O [cytosol] → ADP [cytosol] + Choline [cytosol] + H+ [cytosol] + phosphate [cytosol]
   Genes: SMU105_RS08110 and SMU105_RS08115 and SMU105_RS08120 and SMU105_RS08105
   MetaNetX MNXR1145

30. Choline ABC transport (CHOLabc)
   ATP [cytosol] + Choline sulfate [extracellular space] + H2O [cytosol] → ADP [cytosol] + Choline sulfate [cytosol] + H+ [cytosol] + phosphate [cytosol]
   Genes: SMU105_RS08120 and SMU105_RS08105 and SMU105_RS08115 and SMU105_RS08110
   MetaNetX MNXR1157

31. citrate transport in via proton symport (CITt2)
   Citrate [extracellular space] + H+ [extracellular space] → Citrate [cytosol] + H+ [cytosol]
   Genes: I6L88_RS04290 [WP_002263232.1]

32. CO2 Transporter via Diffusion (CO2t)
   CO2 [extracellular space] ⇌ CO2 [cytosol]
   MetaNetX MNXR96810

33. cobalt transport in/out via permease (no H+) (COBALTt5)
   Co2+ [cytosol] ⇌ Co2+ [extracellular space]
   Genes: SMU105_RS00350
   MetaNetX MNXR82021

34. L-carnitine transport via ABC system (CRNabc)
   ATP [cytosol] + L-Carnitine [extracellular space] + H2O [cytosol] → ADP [cytosol] + L-Carnitine [cytosol] + H+ [cytosol] + phosphate [cytosol]
   Genes: SMU105_RS08105 and SMU105_RS08120 and SMU105_RS08115 and SMU105_RS08110
   MetaNetX MNXR93923

35. Crotono-betaine ABC transport (CTBTabc)
   ATP [cytosol] + crotonobetaine [extracellular space] + H2O [cytosol] → ADP [cytosol] + crotonobetaine [cytosol] + H+ [cytosol] + phosphate [cytosol]
   Genes: SMU105_RS08605 and SMU105_RS08610 and SMU105_RS08605
   MetaNetX MNXR1315

36. L-cysteine transport via ABC system (CYSabc), EC 3.6.3.21
   ATP [cytosol] + L-cysteine [extracellular space] + H2O [cytosol] → ADP [cytosol] + L-cysteine [cytosol] + H+ [cytosol] + phosphate [cytosol]
   Genes: 857102.3.440_19.peg or 857102.3.441_20.peg or 857102.3.752_19.peg
   MetaNetX MNXR1366

37. diacetyl transport out via proton antiport (DACTt3)
   Diacetyl [cytosol] + H+ [extracellular space] → Diacetyl [extracellular space] + H+ [cytosol]

38. Gemcitabine (2,2-difluorodeoxycytidine) Purine nucleoside ABC transporter (DFDCYTDabc)
   ATP [cytosol] + Gemcitabine [extracellular space] + H2O [cytosol] → ADP [cytosol] + Gemcitabine [cytosol] + H+ [cytosol] + phosphate [cytosol]
   Genes: 857102.3.1042_22.peg or 857102.3.1043_23.peg or 857102.3.1044_24.peg or 857102.3.1045_25.peg

39. 2,2-Difluorodeoxyuridine export (DFDURIte)
   2,2-Difluorodeoxyuridine [cytosol] → 2,2-Difluorodeoxyuridine [extracellular space]
   Genes: 857102.3.1042_22.peg or 857102.3.1043_23.peg or 857102.3.1044_24.peg or 857102.3.1045_25.peg

40. ethanesulfonate transport via ABC system (ETHSO3abc)
   ATP [cytosol] + ethanesulfonate [extracellular space] + H2O [cytosol] → ADP [cytosol] + ethanesulfonate [cytosol] + H+ [cytosol] + phosphate [cytosol]
   Genes: SMU105_RS06280 and unknown genes
   MetaNetX MNXR68817

41. ethanol reversible transport via proton symport (ETOHt2r)
   Ethanol [extracellular space] + H+ [extracellular space] ⇌ Ethanol [cytosol] + H+ [cytosol]

42. iron (II) transport via ABC system (FE2abc)
   ATP [cytosol] + Fe2+ [extracellular space] + H2O [cytosol] → ADP [cytosol] + Fe2+ [cytosol] + H+ [cytosol] + phosphate [cytosol]
   Genes: SMU105_RS06955
   MetaNetX MNXR2211

43. iron (III) transport via ABC system (FE3abc), EC 3.6.3.30
   ATP [cytosol] + Fe3+ [extracellular space] + H2O [cytosol] → ADP [cytosol] + Fe3+ [cytosol] + H+ [cytosol] + phosphate [cytosol]
   MetaNetX MNXR2227

44. Ferrichrome transport via ABC module (FECRMabc)
   ATP [cytosol] + Ferrichrome [extracellular space] + H2O [cytosol] → ADP [cytosol] + Ferrichrome [cytosol] + H+ [cytosol] + phosphate [cytosol]
   Genes: SMU105_RS05245 and unknown genes
   MetaNetX MNXR2233

45. iron (III) dicitrate transport via ABC system (FEDCabc)
   ATP [cytosol] + 2 Citrate [extracellular space] + Fe3+ [extracellular space] + H2O [cytosol] → ADP [cytosol] + 2 Citrate [cytosol] + Fe3+ [cytosol] + H+ [cytosol] + phosphate [cytosol]
   Genes: SMU105_RS05240
   MetaNetX MNXR2236

46. formate transport via diffusion (FORt)
   Formate [extracellular space] ⇌ Formate [cytosol]

47. D-fructose transport via PEP:Pyr PTS (FRUpts)
   D-Fructose [extracellular space] + Phosphoenolpyruvate [cytosol] → D-Fructose 1-phosphate [cytosol] + Pyruvate [cytosol]
   Genes: SMU105_RS09055 and SMU105_RS09055 and SMU105_RS09055 and unknown gene and SMU105_RS00135
   MetaNetX MNXR82881

48. Transport of D-Fructose via Uniport (FRUt1r)
   D-Fructose [extracellular space] ⇌ D-Fructose [cytosol]
   MetaNetX MNXR99663

49. Galactitol transport via PEP:Pyr PTS (GALTpts)
   galactitol [extracellular space] + Phosphoenolpyruvate [cytosol] → Galactitol 1-phosphate [cytosol] + Pyruvate [cytosol]
   Genes: unknown genes and SMU105_RS00135
   MetaNetX MNXR2532

50. D-galactose transport via ABC system (GALabc), EC 3.6.3.17
   ATP [cytosol] + D-Galactose [extracellular space] + H2O [cytosol] → ADP [cytosol] + D-Galactose [cytosol] + H+ [cytosol] + phosphate [cytosol]
   MetaNetX MNXR50923

51. D-glucosamine transport via PEP:Pyr PTS (GAMpts)
   D-Glucosamine [extracellular space] + Phosphoenolpyruvate [cytosol] → D-Glucosamine 6-phosphate [cytosol] + Pyruvate [cytosol]
   Genes: SMU105_RS00135 and unknown gene
   MetaNetX MNXR2545

52. gbbtn[c] ABC transport (GBBTNabc)
   ATP [cytosol] + gamma-butyrobetaine [extracellular space] + H2O [cytosol] → ADP [cytosol] + gamma-butyrobetaine [cytosol] + H+ [cytosol] + phosphate [cytosol]
   Genes: SMU105_RS08605 and SMU105_RS08605 and SMU105_RS08610
   MetaNetX MNXR93926

53. Glycoaldehydye reversible transport (GCALDt)
   glycolaldehyde [extracellular space] ⇌ glycolaldehyde [cytosol]
   MetaNetX MNXR2566

54. D-glucose transport via ABC system (GLCabc), EC 3.6.3.17
   ATP [cytosol] + D-glucose [extracellular space] + H2O [cytosol] → ADP [cytosol] + D-glucose [cytosol] + H+ [cytosol] + phosphate [cytosol]
   Genes: (SMU105_RS06460 and SMU105_RS06455 and SMU105_RS06465) or (SMU105_RS00785 or SMU105_RS06475)
   MetaNetX MNXR93922

55. D-glucose transport via PEP:Pyr PTS (GLCpts)
   D-glucose [extracellular space] + Phosphoenolpyruvate [cytosol] → D-Glucose 6-phosphate [cytosol] + Pyruvate [cytosol]
   Genes: unknown genes and SMU105_RS00135 and unknown gene) or (SMU105_RS01285 and SMU105_RS01285)
   MetaNetX MNXR93928

56. L-glutamine transport via ABC system (GLNabc), EC 3.6.3.21
   ATP [cytosol] + L-glutamine [extracellular space] + H2O [cytosol] → ADP [cytosol] + L-glutamine [cytosol] + H+ [cytosol] + phosphate [cytosol]
   Genes: 857102.3.904_25.peg
   MetaNetX MNXR2704

57. L-glutamate transport via proton symport, reversible (GLUt2r)
   L-glutamate [extracellular space] + H+ [extracellular space] ⇌ L-glutamate [cytosol] + H+ [cytosol]
   MetaNetX MNXR31615

58. Glycyl-L-asparagine transport via ABC system (GLYASNabc)
   ATP [cytosol] + Glycyl-L-asparagine [extracellular space] + H2O [cytosol] → ADP [cytosol] + Glycyl-L-asparagine [cytosol] + H+ [cytosol] + phosphate [cytosol]
   Genes: SMU105_RS06785 or SMU105_RS06795 or SMU105_RS06790 or SMU105_RS06805
   MetaNetX MNXR66738

59. Glycyl-L-aspartate transport via ABC system (GLYASPabc)
   ATP [cytosol] + Glycyl-L-aspartate [extracellular space] + H2O [cytosol] → ADP [cytosol] + Glycyl-L-aspartate [cytosol] + H+ [cytosol] + phosphate [cytosol]
   Genes: SMU105_RS06785 or SMU105_RS06795 or SMU105_RS06790 or SMU105_RS06805
   MetaNetX MNXR66732

60. Glycine betaine transport via ABC system (GLYBabc)
   ATP [cytosol] + glycine betaine [extracellular space] + H2O [cytosol] → ADP [cytosol] + glycine betaine [cytosol] + H+ [cytosol] + phosphate [cytosol]
   Genes: (SMU105_RS08610 and SMU105_RS08605 and SMU105_RS08605) or SMU105_RS08770 or SMU105_RS08765 or SMU105_RS08610
   MetaNetX MNXR2744

61. Gly-Cys ABC transporter (GLYCYSabc)
   ATP [cytosol] + Gly-Cys [extracellular space] + H2O [cytosol] → ADP [cytosol] + Gly-Cys [cytosol] + H+ [cytosol] + phosphate [cytosol]
   Genes: SMU105_RS06785 or SMU105_RS06795 or SMU105_RS06790 or SMU105_RS06805
   MetaNetX MNXR29608

62. Glycyl-L-glutamine transport via ABC system (GLYGLNabc)
   ATP [cytosol] + Glycyl-L-glutamine [extracellular space] + H2O [cytosol] → ADP [cytosol] + Glycyl-L-glutamine [cytosol] + H+ [cytosol] + phosphate [cytosol]
   Genes: SMU105_RS06785 or SMU105_RS06795 or SMU105_RS06790 or SMU105_RS06805
   MetaNetX MNXR66739

63. Glycyl-L-glutamate transport via ABC system (GLYGLUabc)
   ATP [cytosol] + Glycyl-L-glutamate [extracellular space] + H2O [cytosol] → ADP [cytosol] + Glycyl-L-glutamate [cytosol] + H+ [cytosol] + phosphate [cytosol]
   Genes: SMU105_RS06785 or SMU105_RS06795 or SMU105_RS06790 or SMU105_RS06805
   MetaNetX MNXR66729

64. Transport of Glycylleucine by the Apical Pept1 Amino Acid Transporters (GLYLEUPEPT1tc)
   Glycylleucine [extracellular space] + H+ [extracellular space] → Glycylleucine [cytosol] + H+ [cytosol]
   Genes: SMU105_RS06785 or SMU105_RS06795 or SMU105_RS06790 or SMU105_RS06805
   MetaNetX MNXR100350

65. Glycyl-L-methionine transport via ABC system (GLYMETabc)
   ATP [cytosol] + Glycyl-L-methionine [extracellular space] + H2O [cytosol] → ADP [cytosol] + Glycyl-L-methionine [cytosol] + H+ [cytosol] + phosphate [cytosol]
   Genes: SMU105_RS06785 or SMU105_RS06795 or SMU105_RS06790 or SMU105_RS06805
   MetaNetX MNXR66730

66. Glycyl-L-phenylalanine transport via ABC system (GLYPHEabc)
   ATP [cytosol] + Glycylphenylalanine [extracellular space] + H2O [cytosol] → ADP [cytosol] + Glycylphenylalanine [cytosol] + H+ [cytosol] + phosphate [cytosol]
   Genes: SMU105_RS06785 or SMU105_RS06795 or SMU105_RS06790 or SMU105_RS06805
   MetaNetX MNXR29610

67. Glycyl-L-proline transport via ABC system (GLYPROabc)
   ATP [cytosol] + Glycylproline [extracellular space] + H2O [cytosol] → ADP [cytosol] + Glycylproline [cytosol] + H+ [cytosol] + phosphate [cytosol]
   Genes: SMU105_RS06785 or SMU105_RS06795 or SMU105_RS06790 or SMU105_RS06805
   MetaNetX MNXR27780

68. Glycyl-L-tyrosine transport via ABC system (GLYTYRabc)
   ATP [cytosol] + Glycyl-L-tyrosine [extracellular space] + H2O [cytosol] → ADP [cytosol] + Glycyl-L-tyrosine [cytosol] + H+ [cytosol] + phosphate [cytosol]
   Genes: SMU105_RS06785 or SMU105_RS06795 or SMU105_RS06790 or SMU105_RS06805
   MetaNetX MNXR29611

69. guanine transport in via proton symport (GUAt2)
   Guanine [extracellular space] + H+ [extracellular space] → Guanine [cytosol] + H+ [cytosol]

70. H2O Transport via Diffusion (H2Ot)
   H2O [extracellular space] ⇌ H2O [cytosol]
   MetaNetX MNXR98641

71. Heme transport via ABC system (HEMEti), EC 3.6.3.41
   ATP [cytosol] + H2O [cytosol] + Protoheme [extracellular space] → ADP [cytosol] + H+ [cytosol] + Protoheme [cytosol] + phosphate [cytosol]
   MetaNetX MNXR76153

72. hexanesulfonate transport via ABC system (HEXSabc)
   ATP [cytosol] + H2O [cytosol] + hexanesulfonate [extracellular space] → ADP [cytosol] + H+ [cytosol] + hexanesulfonate [cytosol] + phosphate [cytosol]
   Genes: unknown genes and SMU105_RS06280
   MetaNetX MNXR79916

73. Mercury (Hg+2) ABC transporter (HG2abc)
   ATP [cytosol] + H2O [cytosol] + Hg2+ [cytosol] → ADP [cytosol] + H+ [cytosol] + Hg2+ [extracellular space] + phosphate [cytosol]
   Genes: SMU105_RS01335
   MetaNetX MNXR2956

74. Transport of L-Histidine by Y+ Transporter (HISCAT1)
   L-histidine [cytosol] ⇌ L-histidine [extracellular space]
   Genes: 857102.3.327_16.peg

75. Hydroxymethylpyrimidine transport via ABC (HMPyrABC)
   4-Amino-5-hydroxymethyl-2-methylpyrimidine [extracellular space] + ATP [cytosol] + H2O [cytosol] → 4-Amino-5-hydroxymethyl-2-methylpyrimidine [cytosol] + ADP [cytosol] + H+ [cytosol] + phosphate [cytosol]
   Genes: 857102.3.709.peg

76. L-isoleucine transport via ABC system (ILEabc)
   ATP [cytosol] + H2O [cytosol] + L-isoleucine [extracellular space] → ADP [cytosol] + H+ [cytosol] + L-isoleucine [cytosol] + phosphate [cytosol]
   Genes: 857102.3.1092_24.peg or 857102.3.1093_25.peg or 857102.3.1094_26.peg or 857102.3.1095_23.peg or 857102.3.1096_22.peg
   MetaNetX MNXR3094

77. Inulin import through ABC transport system (INULINabc)
   ATP [cytosol] + H2O [cytosol] + Chicory inulin [extracellular space] → ADP [cytosol] + H+ [cytosol] + Chicory inulin [cytosol] + phosphate [cytosol]

78. isethionate transport via ABC system (ISETACabc)
   ATP [cytosol] + H2O [cytosol] + Isethionic acid [extracellular space] → ADP [cytosol] + H+ [cytosol] + Isethionic acid [cytosol] + phosphate [cytosol]
   Genes: unknown genes and SMU105_RS06280
   MetaNetX MNXR3136

79. Lactose transport via PEP:Pyr PTS (LACpts), EC 2.8.3.1
   Lactose [extracellular space] + Phosphoenolpyruvate [cytosol] → Lactose 6-phosphate [cytosol] + Pyruvate [cytosol]
   Genes: SMU105_RS07620 or SMU105_RS07615 or SMU105_RS07620
   MetaNetX MNXR3198

80. L-cysteate transport via ABC system (LCYSTabc)
   L-cysteate(1-) [extracellular space] + ATP [cytosol] + H2O [cytosol] → L-cysteate(1-) [cytosol] + ADP [cytosol] + H+ [cytosol] + phosphate [cytosol]
   Genes: SMU105_RS06280 and unknown genes
   MetaNetX MNXR27800

81. L-leucine transport via ABC system (LEUabc)
   ATP [cytosol] + H2O [cytosol] + L-leucine [extracellular space] → ADP [cytosol] + H+ [cytosol] + L-leucine [cytosol] + phosphate [cytosol]
   Genes: 857102.3.1092_24.peg or 857102.3.1093_25.peg or 857102.3.1094_26.peg or 857102.3.1095_23.peg or 857102.3.1096_22.peg
   MetaNetX MNXR3222

82. L-leucine reversible transport via proton symport (LEUt2r)
   H+ [extracellular space] + L-leucine [extracellular space] ⇌ H+ [cytosol] + L-leucine [cytosol]
   MetaNetX MNXR3223

83. L-lysine reversible transport via proton symport (LYSt2r)
   H+ [extracellular space] + L-lysine [extracellular space] ⇌ H+ [cytosol] + L-lysine [cytosol]
   Genes: 857102.3.519_28.peg
   MetaNetX MNXR3355

84. L-Lactate Reversible Transport via Proton Symport (L_LACt2r)
   H+ [extracellular space] + L-lactate [extracellular space] ⇌ H+ [cytosol] + L-lactate [cytosol]
   MetaNetX MNXR101277

85. maltohexaose transport via ABC system (MALTHXabc)
   ATP [cytosol] + H2O [cytosol] + Maltohexaose [extracellular space] → ADP [cytosol] + H+ [cytosol] + Maltohexaose [cytosol] + phosphate [cytosol]
   Genes: SMU105_RS00775 or SMU105_RS00780 or SMU105_RS00770
   MetaNetX MNXR55687

86. Maltotriose transport via ABC system (MALTTRabc), EC 3.6.3
   ATP [cytosol] + H2O [cytosol] + maltotriose [extracellular space] → ADP [cytosol] + H+ [cytosol] + maltotriose [cytosol] + phosphate [cytosol]
   Genes: unknown gene and SMU105_RS00775 and SMU105_RS00770 and SMU105_RS00780
   MetaNetX MNXR55689

87. maltose transport via ABC system (MALTabc), EC 3.6.3.19
   ATP [cytosol] + H2O [cytosol] + Maltose [extracellular space] → ADP [cytosol] + H+ [cytosol] + Maltose [cytosol] + phosphate [cytosol]
   Genes: (SMU105_RS06465 and SMU105_RS06460 and SMU105_RS06455) or (SMU105_RS06475 or SMU105_RS00785) or (SMU105_RS00775 and SMU105_RS00770 and SMU105_RS00780)
   MetaNetX MNXR3403

88. maltose transport via PEP:Pyr PTS (MALTpts)
   Maltose [extracellular space] + Phosphoenolpyruvate [cytosol] → Maltose 6-phosphate [cytosol] + Pyruvate [cytosol]
   Genes: SMU105_RS00135 and SMU105_RS01285 and SMU105_RS01285 and unknown gene
   MetaNetX MNXR3404

89. mannotriose transport via ABC transporter (MANTRabc)
   ATP [cytosol] + H2O [cytosol] + mannotriose (beta-1,4) [extracellular space] → ADP [cytosol] + H+ [cytosol] + mannotriose (beta-1,4) [cytosol] + phosphate [cytosol]

90. mannose transport via ABC transporter (MANabc)
   ATP [cytosol] + H2O [cytosol] + D-Mannose [extracellular space] → ADP [cytosol] + H+ [cytosol] + D-Mannose [cytosol] + phosphate [cytosol]

91. D-mannose transport via PEP:Pyr PTS (MANpts)
   D-Mannose [extracellular space] + Phosphoenolpyruvate [cytosol] → D-Mannose 6-phosphate [cytosol] + Pyruvate [cytosol]
   Genes: SMU105_RS01990 or (unknown gene and SMU105_RS01980 and SMU105_RS00135 and SMU105_RS01985 and SMU105_RS01980)
   MetaNetX MNXR3429

92. melibiose transport via ABC system (import) (MELIBabc)
   ATP [cytosol] + H2O [cytosol] + Melibiose [extracellular space] → ADP [cytosol] + H+ [cytosol] + Melibiose [cytosol] + phosphate [cytosol]

93. L-methionyl-L-alanine transport via ABC system (METALAabc)
   ATP [cytosol] + H2O [cytosol] + L-methionyl-L-alanine [extracellular space] → ADP [cytosol] + H+ [cytosol] + L-methionyl-L-alanine [cytosol] + phosphate [cytosol]
   Genes: SMU105_RS06785 or SMU105_RS06795 or SMU105_RS06790 or SMU105_RS06805
   MetaNetX MNXR79907

94. D-methionine transport via ABC system (METDabc)
   ATP [cytosol] + H2O [cytosol] + D-Methionine [extracellular space] → ADP [cytosol] + H+ [cytosol] + D-Methionine [cytosol] + phosphate [cytosol]
   Genes: SMU105_RS05720 and SMU105_RS05735 and unknown gene
   MetaNetX MNXR3489

95. L-methionine S-oxide transport via ABC system (METSOX1abc)
   ATP [cytosol] + H2O [cytosol] + L-Methionine Sulfoxide [extracellular space] → ADP [cytosol] + H+ [cytosol] + L-Methionine Sulfoxide [cytosol] + phosphate [cytosol]
   Genes: SMU105_RS05720 and unknown gene and SMU105_RS05735
   MetaNetX MNXR3496

96. L-methionine R-oxide transport via ABC system (METSOX2abc)
   ATP [cytosol] + H2O [cytosol] + L-methionine-R-sulfoxide [extracellular space] → ADP [cytosol] + H+ [cytosol] + L-methionine-R-sulfoxide [cytosol] + phosphate [cytosol]
   Genes: SMU105_RS05720 and SMU105_RS05735 and unknown gene
   MetaNetX MNXR27805

97. L-methionine transport via ABC system (METabc)
   ATP [cytosol] + H2O [cytosol] + L-methionine [extracellular space] → ADP [cytosol] + H+ [cytosol] + L-methionine [cytosol] + phosphate [cytosol]
   Genes: 857102.3.517_23.peg or 857102.3.753_25.peg or 857102.3.759_26.peg or 857102.3.760_27.peg or 857102.3.761_28.peg
   MetaNetX MNXR3503

98. mannitol transport via PEP:Pyr PTS (MNLpts)
   D-Mannitol [extracellular space] + Phosphoenolpyruvate [cytosol] → D-Mannitol 1-phosphate [cytosol] + Pyruvate [cytosol]
   Genes: SMU105_RS00135 and SMU105_RS02615 and SMU105_RS02615 and SMU105_RS02625 and unknown gene
   MetaNetX MNXR38088

99. manganese transport via ABC system (MNabc), EC 3.6.3.35
   ATP [cytosol] + H2O [cytosol] + Mn2+ [extracellular space] → ADP [cytosol] + H+ [cytosol] + Mn2+ [cytosol] + phosphate [cytosol]
   Genes: SMU105_RS08440 and SMU105_RS08445 and SMU105_RS08450 and unknown gene
   MetaNetX MNXR19986

100. manganese transport in via proton symport (MNt2)
   H+ [extracellular space] + Mn2+ [extracellular space] → H+ [cytosol] + Mn2+ [cytosol]
   Genes: SMU105_RS08905
   MetaNetX MNXR69476

101. MOPS transport via ABC system (MOPSabc)
   ATP [cytosol] + H2O [cytosol] + 3-(n-Morpholino)Propanesulfonic Acid [extracellular space] → ADP [cytosol] + H+ [cytosol] + 3-(n-Morpholino)Propanesulfonic Acid [cytosol] + phosphate [cytosol]
   Genes: SMU105_RS06280 and unknown genes
   MetaNetX MNXR79918

102. methanesulfonate transport via ABC system (periplasm) (MSO3abc)
   ATP [cytosol] + H2O [cytosol] + methanesulfonate [extracellular space] → ADP [cytosol] + H+ [cytosol] + methanesulfonate [cytosol] + phosphate [cytosol]
   Genes: unknown genes and SMU105_RS06280
   MetaNetX MNXR3635

103. Nicotinic acid transport in via ABC transporter (NACabc)
   ATP [cytosol] + H2O [cytosol] + Nicotinate [extracellular space] → ADP [cytosol] + H+ [cytosol] + Nicotinate [cytosol] + phosphate [cytosol]
   Genes: 857102.3.975.peg

104. Nicotinamide transport by proton symport reversible (NCAMt2r)
   H+ [cytosol] + Nicotinamide [cytosol] ⇌ H+ [extracellular space] + Nicotinamide [extracellular space]
   MetaNetX MNXR29121

105. Transport of Ammonium ion (NH4tb), EC 3.2.1.18
   Ammonium [extracellular space] ⇌ Ammonium [cytosol]
   MetaNetX MNXR82602

106. NMN permease (NMNP)
   NMN [extracellular space] → NMN [cytosol]
   Genes: 857102.3.894_8.peg
   MetaNetX MNXR3830

107. O2 transport in via diffusion (O2t5i)
   O2 [extracellular space] → O2 [cytosol]

108. Lead (Pb+2) ABC transporter (PBt)
   ATP [cytosol] + H2O [cytosol] + Lead [cytosol] → ADP [cytosol] + H+ [cytosol] + Lead [extracellular space] + phosphate [cytosol]
   Genes: SMU105_RS01335
   MetaNetX MNXR94339

109. pimelate transport via diffusion, reversible (PIMEtr)
   Pimelate [extracellular space] ⇌ Pimelate [cytosol]

110. phosphate transport via ABC system (PIabc), EC 3.6.3.27
   ATP [cytosol] + H2O [cytosol] + phosphate [extracellular space] → ADP [cytosol] + H+ [cytosol] + 2 phosphate [cytosol]
   Genes: SMU105_RS02840 and SMU105_RS02835 and SMU105_RS02845 and (SMU105_RS04345 or SMU105_RS02850)
   MetaNetX MNXR4293

111. Pantothenate transport via ECF transporter (PNTOabc)
   ATP [cytosol] + H2O [cytosol] + (R)-Pantothenate [extracellular space] → ADP [cytosol] + H+ [cytosol] + phosphate [cytosol] + (R)-Pantothenate [cytosol]

112. L-proline transport via ABC system (PROabc)
   ATP [cytosol] + H2O [cytosol] + L-proline [extracellular space] → ADP [cytosol] + H+ [cytosol] + phosphate [cytosol] + L-proline [cytosol]
   Genes: SMU105_RS08770 or SMU105_RS08765
   MetaNetX MNXR4453

113. Putrescine-ABC transport (PTRCabc), EC 3.6.3.31
   ATP [cytosol] + H2O [cytosol] + Putrescine [extracellular space] → ADP [cytosol] + H+ [cytosol] + phosphate [cytosol] + Putrescine [cytosol]
   Genes: SMU105_RS05145 and unknown gene and SMU105_RS05155 and unknown gene and SMU105_RS05150 and SMU105_RS05140 and unknown gene
   MetaNetX MNXR29076

114. Pyridoxamine transport via ECF transporter (PYDAMabc)
   ATP [cytosol] + H2O [cytosol] + Pyridoxamine [extracellular space] → ADP [cytosol] + H+ [cytosol] + phosphate [cytosol] + Pyridoxamine [cytosol]

115. Pyridoxine transport via ECF transporter (PYDXNabc)
   ATP [cytosol] + H2O [cytosol] + Pyridoxine [extracellular space] → ADP [cytosol] + H+ [cytosol] + phosphate [cytosol] + Pyridoxine [cytosol]
   Genes: 857102.3.885_17.peg

116. Ubiquinone-8 uptake via ABC transporter (Q8abc)
   ATP [cytosol] + H2O [cytosol] + Ubiquinone-8 [extracellular space] → ADP [cytosol] + H+ [cytosol] + phosphate [cytosol] + Ubiquinone-8 [cytosol]

117. raffinose transport via ABC system (import) (RAFFabc)
   ATP [cytosol] + H2O [cytosol] + Raffinose [extracellular space] → ADP [cytosol] + H+ [cytosol] + phosphate [cytosol] + Raffinose [cytosol]

118. riboflavin transport in via proton symport reversible (RIBFLVt2r)
   H+ [extracellular space] + Riboflavin [extracellular space] ⇌ H+ [cytosol] + Riboflavin [cytosol]
   Genes: SMU105_RS03865
   MetaNetX MNXR4624

119. Riboflavin Transport (ATP Dependent) (RIBFLVt3)
   ATP [cytosol] + H2O [cytosol] + Riboflavin [extracellular space] → ADP [cytosol] + H+ [cytosol] + phosphate [cytosol] + Riboflavin [cytosol]
   Genes: 857102.3.1126.peg
   MetaNetX MNXR104031

120. salicin transport via PEP:Pyr PTS (SALCpts)
   Phosphoenolpyruvate [cytosol] + Salicin [extracellular space] → Pyruvate [cytosol] + Salicin 6-phosphate [cytosol]
   Genes: SMU105_RS00135 and SMU105_RS05165 and SMU105_RS05165 and unknown gene and SMU105_RS05165
   MetaNetX MNXR55898

121. D sorbitol transport via PEPPyr PTS (SBTpts)
   Phosphoenolpyruvate [cytosol] + D-glucitol [extracellular space] → Pyruvate [cytosol] + D-Sorbitol 6-phosphate [cytosol]
   Genes: SMU105_RS00135 and SMU105_RS02185 and SMU105_RS02190 and SMU105_RS02195 and unknown gene
   MetaNetX MNXR4785

122. D sorbitol transport in via proton symport (SBTt6)
   H+ [extracellular space] + D-glucitol [extracellular space] ⇌ H+ [cytosol] + D-glucitol [cytosol]
   MetaNetX MNXR27818

123. L-serine reversible transport via proton symport (SERt2r)
   H+ [extracellular space] + L-serine [extracellular space] ⇌ H+ [cytosol] + L-serine [cytosol]
   MetaNetX MNXR104352

124. sulfate transport in via proton symport (SO4t2)
   H+ [extracellular space] + sulfate [extracellular space] ⇌ H+ [cytosol] + sulfate [cytosol]
   MetaNetX MNXR4870

125. spermidine transport via ABC system (SPMDabc), EC 3.6.3.31
   ATP [cytosol] + H2O [cytosol] + Spermidine [extracellular space] → ADP [cytosol] + H+ [cytosol] + phosphate [cytosol] + Spermidine [cytosol]
   Genes: unknown gene and SMU105_RS05145 and unknown gene and SMU105_RS05155 and unknown gene and SMU105_RS05150 and SMU105_RS05140
   MetaNetX MNXR29075

126. stachyose transport via ABC system (import) (STYSabc)
   ATP [cytosol] + H2O [cytosol] + Stachyose [extracellular space] → ADP [cytosol] + H+ [cytosol] + phosphate [cytosol] + Stachyose [cytosol]

127. Succinate transport via diffusion (SUCCt)
   Succinate [cytosol] ⇌ Succinate [extracellular space]

128. sucrose transport via PEP:Pyr PTS (SUCpts), EC 2.7.1.69
   Phosphoenolpyruvate [cytosol] + Sucrose [extracellular space] → Pyruvate [cytosol] + Sucrose 6-phosphate [cytosol]
   Genes: SMU105_RS00135 and SMU105_RS00405 and unknown gene and SMU105_RS00405
   MetaNetX MNXR4963

129. sulfoacetate transport via ABC system (SULFACabc)
   ATP [cytosol] + H2O [cytosol] + sulfoacetate [extracellular space] → ADP [cytosol] + H+ [cytosol] + phosphate [cytosol] + sulfoacetate [cytosol]
   Genes: SMU105_RS06280 and unknown genes
   MetaNetX MNXR4964

130. taurine transport via ABC system (TAURabc), EC 3.6.3.36
   ATP [cytosol] + H2O [cytosol] + Taurine [extracellular space] → ADP [cytosol] + H+ [cytosol] + phosphate [cytosol] + Taurine [cytosol]
   Genes: unknown genes and SMU105_RS06280
   MetaNetX MNXR4988

131. thiamine transport via ABC system (THMabc)
   ATP [cytosol] + H2O [cytosol] + Thiamin [extracellular space] → ADP [cytosol] + H+ [cytosol] + phosphate [cytosol] + Thiamin [cytosol]
   Genes: 857102.3.224.peg
   MetaNetX MNXR5051

132. L-threonine reversible transport via proton symport (THRt2r)
   H+ [extracellular space] + L-threonine [extracellular space] ⇌ H+ [cytosol] + L-threonine [cytosol]
   MetaNetX MNXR5067

133. trehalose transport via PEP:Pyr PTS (TREpts), EC 2.7.1.69
   Phosphoenolpyruvate [cytosol] + Trehalose [extracellular space] → Pyruvate [cytosol] + alpha,alpha-Trehalose 6-phosphate [cytosol]
   Genes: SMU105_RS04665 and SMU105_RS00135 and unknown gene and SMU105_RS04665
   MetaNetX MNXR5126

134. uracil transport in via proton symport reversible (URAt2r)
   H+ [extracellular space] + uracil [extracellular space] ⇌ H+ [cytosol] + uracil [cytosol]
   Genes: I6L88_RS04970 [WP_002266247.1] or SMU105_RS09125
   MetaNetX MNXR5294

135. L-valine transport via ABC system (VALabc)
   ATP [cytosol] + H2O [cytosol] + L-valine [extracellular space] → ADP [cytosol] + H+ [cytosol] + phosphate [cytosol] + L-valine [cytosol]
   Genes: 857102.3.1092_24.peg or 857102.3.1093_25.peg or 857102.3.1094_26.peg or 857102.3.1095_23.peg or 857102.3.1096_22.peg
   MetaNetX MNXR5322

136. D-xylitol transport via ABC system (XYLTabc)
   ATP [cytosol] + H2O [cytosol] + xylitol [extracellular space] → ADP [cytosol] + H+ [cytosol] + phosphate [cytosol] + xylitol [cytosol]

137. zinc transport via ABC system (ZNabc), EC 3.6.3.5
   ATP [cytosol] + H2O [cytosol] + Zinc [extracellular space] → ADP [cytosol] + H+ [cytosol] + phosphate [cytosol] + Zinc [cytosol]
   Genes: SMU105_RS01045 and unknown gene and (SMU105_RS07345 or SMU105_RS01040)
   MetaNetX MNXR5385

138. Major Facilitator(MFS) TCDB:2.A.1.14.6 (r2137)
   Chloride [extracellular space] ⇌ Chloride [cytosol]
   Genes: SMU105_RS00645 or SMU105_RS00640
   MetaNetX MNXR1218

139. 7-Aminoclonazepam transport, reversible, hypothetical reaction (t7ACZP)
   7-Aminoclonazepam [extracellular space] ⇌ 7-Aminoclonazepam [cytosol]

140. 7-Amino Nitrozepam transport, reversible, hypothetical reaction (tANZP)
   7-Amino Nitrozepam [extracellular space] ⇌ 7-Amino Nitrozepam [cytosol]

141. Chloramphenicol transport, reversible, hypothetical reaction (tCAP)
   Chloramphenicol [extracellular space] ⇌ Chloramphenicol [cytosol]

142. Clonazepam transport, reversible, hypothetical reaction (tCZP)
   Clonazepam [extracellular space] ⇌ Clonazepam [cytosol]

143. Nitrosochloramphenicol transport, reversible, hypothetical reaction (tNCAP)
   Nitrosochloramphenicol [extracellular space] ⇌ Nitrosochloramphenicol [cytosol]

144. Nitrazepam transport, reversible, hypothetical reaction (tNZP)
   Nitrazepam, Benzalin, Neozepam [extracellular space] ⇌ Nitrazepam, Benzalin, Neozepam [cytosol]

145. Copper transport via ABC system (Cuabc), EC 3.6.3.4
   ATP [cytosol] + Cu2+ [extracellular space] + H2O [cytosol] → ADP [cytosol] + Cu2+ [cytosol] + H+ [cytosol] + phosphate [cytosol]
   Genes: SMU105_RS07365 or SMU105_RS01335
   MetaNetX MNXR19990

146. Copper export via ATPase (Cut1), EC 3.6.3, 3.6.3.4
   ATP [cytosol] + Cu2+ [cytosol] + H2O [cytosol] → ADP [cytosol] + Cu2+ [extracellular space] + H+ [cytosol] + phosphate [cytosol]
   Genes: SMU105_RS01335 or SMU105_RS07365
   MetaNetX MNXR19990

147. Folate Transport by ABCa11 (FOLABCCte)
   ATP [cytosol] + Folate [cytosol] + H2O [cytosol] → ADP [cytosol] + Folate [extracellular space] + H+ [cytosol] + phosphate [cytosol]
   Genes: 857102.3.288_26.peg or 857102.3.289_27.peg or 857102.3.290_27.peg or 857102.3.837_25.peg

148. Folate transport via ECF transporter (FOLabc)
   ATP [cytosol] + Folate [extracellular space] + H2O [cytosol] → ADP [cytosol] + Folate [cytosol] + H+ [cytosol] + phosphate [cytosol]

149. potassium transport via uniport reversible (facilitated diffusion) (Kt1r)
   potassium [extracellular space] ⇌ potassium [cytosol]
   MetaNetX MNXR3189

150. potassium proton antiporter irreversible (Kt3)
   H+ [extracellular space] + potassium [cytosol] → H+ [cytosol] + potassium [extracellular space]
   Genes: SMU105_RS03835 or (SMU105_RS03530 or SMU105_RS03840 or SMU105_RS03535)

151. magnesium transport via ABC system (MG2abc), EC 3.6.3.2
   ATP [cytosol] + H2O [cytosol] + magnesium [extracellular space] → ADP [cytosol] + H+ [cytosol] + magnesium [cytosol] + phosphate [cytosol]
   MetaNetX MNXR3513

152. magnesium transport in/out via permease (no H+) (MGt5)
   magnesium [cytosol] ⇌ magnesium [extracellular space]
   Genes: I6L88_RS00540 [WP_002262667.1] or SMU105_RS00350
   MetaNetX MNXR3516

Genes: SMU105_RS00135, 857102.3.226_58.peg, SMU105_RS06785, SMU105_RS06795, SMU105_RS06790, SMU105_RS06805, SMU105_RS05165, SMU105_RS06465, SMU105_RS06455, SMU105_RS06460, SMU105_RS06475, SMU105_RS00785, 857102.3.520_30.peg, SMU105_RS08605, SMU105_RS08610, SMU105_RS06280, SMU105_RS01335, SMU105_RS01775, SMU105_RS01785, SMU105_RS01795, SMU105_RS08110, SMU105_RS08115, SMU105_RS08120, SMU105_RS08105, I6L88_RS04290, SMU105_RS00350, 857102.3.440_19.peg, 857102.3.441_20.peg, 857102.3.752_19.peg, SMU105_RS07365, 857102.3.1042_22.peg, 857102.3.1043_23.peg, 857102.3.1044_24.peg, 857102.3.1045_25.peg, SMU105_RS06955, SMU105_RS05245, SMU105_RS05240, 857102.3.288_26.peg, 857102.3.289_27.peg, 857102.3.290_27.peg, 857102.3.837_25.peg, SMU105_RS09055, SMU105_RS01285, 857102.3.904_25.peg, SMU105_RS08770, SMU105_RS08765, 857102.3.327_16.peg, 857102.3.709.peg, 857102.3.1092_24.peg, 857102.3.1093_25.peg, 857102.3.1094_26.peg, 857102.3.1095_23.peg, 857102.3.1096_22.peg, SMU105_RS03835, SMU105_RS03530, SMU105_RS03840, SMU105_RS03535, SMU105_RS07620, SMU105_RS07615, 857102.3.519_28.peg, SMU105_RS00775, SMU105_RS00780, SMU105_RS00770, SMU105_RS01990, SMU105_RS01980, SMU105_RS01985, SMU105_RS05720, SMU105_RS05735, 857102.3.517_23.peg, 857102.3.753_25.peg, 857102.3.759_26.peg, 857102.3.760_27.peg, 857102.3.761_28.peg, I6L88_RS00540, SMU105_RS02615, SMU105_RS02625, SMU105_RS08440, SMU105_RS08445, SMU105_RS08450, SMU105_RS08905, 857102.3.975.peg, 857102.3.894_8.peg, SMU105_RS02840, SMU105_RS02835, SMU105_RS02845, SMU105_RS04345, SMU105_RS02850, SMU105_RS05145, SMU105_RS05155, SMU105_RS05150, SMU105_RS05140, 857102.3.885_17.peg, SMU105_RS03865, 857102.3.1126.peg, SMU105_RS02185, SMU105_RS02190, SMU105_RS02195, SMU105_RS00405, 857102.3.224.peg, SMU105_RS04665, I6L88_RS04970, SMU105_RS09125, SMU105_RS01045, SMU105_RS07345, SMU105_RS01040, SMU105_RS00645, SMU105_RS00640